One subsystem of Path2Models BMID000000140854, a genome-scale metabolic model of Geobacter bemidjiensis (strain Bem / ATCC BAA-1014 / DSM 16622): 26 reactions and 54 genes.
The model assigns no subsystems; reactions are grouped by the KEGG pathway of their KEGG reaction, so a group may be only a fragment of its pathway. Arrows are two-way because the pipeline did not curate directions.

reaction | equation | compartment | EC | gene rule | PMID
selenophosphate:L-seryl-tRNASec selenium transferase | H(+) + phosphate + L-selenocysteinyl-tRNA(Sec) <=> selenophosphate + L-seryl-tRNA(Sec) | intracellular | 2.9.1.1 | Gbem_3796 or MetaCyc_GHFR_3864_MONOMER | -
L-serine:tRNASec ligase (AMP-forming) | H(+) + ATP + L-serine + tRNA(Sec) <=> diphosphate(3-) + AMP + L-seryl-tRNA(Sec) | intracellular | 6.1.1.11 | Gbem_0108 or MetaCyc_GHFR_105_MONOMER | -
L-glutamate:tRNA(Glu) ligase (AMP-forming) | ATP + L-glutamate + tRNA(Glu) <=> diphosphate(3-) + AMP + L-glutamyl-tRNA(Glu) | intracellular | 6.1.1.17, 6.1.1.24 | Gbem_2279 or MetaCyc_GHFR_2331_MONOMER | -
Glu-tRNA(Gln):L-glutamine amido-ligase(ADP-forming) | H2O + ATP + L-glutamine zwitterion + L-glutamyl-tRNA(Glu) <=> 2 H(+) + ADP + L-glutamate + Gln-tRNA(Gln) + phosphate | intracellular | 6.3.5.7 | Gbem_3643 or Gbem_3644 or Gbem_3645 or MetaCyc_GHFR_3712_MONOMER or MetaCyc_GHFR_3713_MONOMER | -
L-Glutamine:tRNA(Gln) ligase (AMP-forming) | H(+) + diphosphate(3-) + AMP + Gln-tRNA(Gln) <=> ATP + L-glutamine zwitterion + tRNA(Gln) | intracellular | 6.1.1.18 | Gbem_3799 or MetaCyc_GHFR_3867_MONOMER | -
Asp-tRNA(Asn):L-glutamine amido-ligase (ADP-forming) | H2O + ATP + L-glutamine zwitterion + L-aspartyl-tRNA(Asn) <=> 2 H(+) + ADP + L-glutamate + Asn-tRNA(Asn) + phosphate | intracellular | 6.3.5.6 | Gbem_3643 or Gbem_3644 or Gbem_3645 | -
L-Asparagine:tRNA(Asn) ligase (AMP-forming) | H(+) + diphosphate(3-) + AMP + Asn-tRNA(Asn) <=> L-asparagine zwitterion + ATP + tRNA(Asn) | intracellular | 6.1.1.22 | Gbem_0882 or MetaCyc_GHFR_893_MONOMER | -
L-Glutamate:tRNA(Gln) ligase (AMP-forming) | H(+) + ATP + tRNA(Gln) + L-glutamate <=> diphosphate(3-) + AMP + L-glutamyl-tRNA(Glu) | intracellular | 6.1.1.24 | MetaCyc_GHFR_2331_MONOMER | -
L-Isoleucine:tRNA(Ile) ligase (AMP-forming) | H(+) + diphosphate(3-) + AMP + L-isoleucyl-tRNA(Ile) <=> L-isoleucine zwitterion + ATP + tRNA(Ile) | intracellular | 6.1.1.5 | Gbem_3650 or MetaCyc_GHFR_3718_MONOMER | -
L-Histidine:tRNA(His) ligase (AMP-forming) | H(+) + diphosphate(3-) + AMP + L-histidyl-tRNA(His) <=> L-histidine zwitterion + ATP + tRNA(His) | intracellular | 6.1.1.21 | Gbem_3096 or MetaCyc_GHFR_3161_MONOMER | -
L-Phenylalanine:tRNA(Ala) ligase (AMP-forming) | H(+) + diphosphate(3-) + AMP + L-phenylalanyl-tRNA(Phe) <=> ATP + tRNA(Phe) + L-phenylalanine | intracellular | 6.1.1.20 | Gbem_1994 or Gbem_1995 or MetaCyc_GHFR_2040_MONOMER or MetaCyc_GHFR_2041_MONOMER | -
L-Arginine:tRNA(Arg) ligase (AMP-forming) | 2 H(+) + diphosphate(3-) + AMP + Arg-tRNA(Arg) <=> ATP + L-argininium(1+) + tRNA(Arg) | intracellular | 6.1.1.19 | Gbem_2283 or MetaCyc_GHFR_2335_MONOMER | -
L-Cysteine:tRNA(Cys) ligase (AMP-forming) | H(+) + ATP + L-cysteine zwitterion + tRNA(Cys) <=> diphosphate(3-) + AMP + L-cysteinyl-tRNA(Cys) | intracellular | 6.1.1.16 | Gbem_3800 or MetaCyc_GHFR_3868_MONOMER | -
glycine:tRNA(Gly) ligase (AMP-forming) | H(+) + diphosphate(3-) + AMP + glycyl-tRNA(Gly) <=> glycine + ATP + tRNA(Gly) | intracellular | 6.1.1.14 | Gbem_0641 or Gbem_0642 or MetaCyc_GHFR_649_MONOMER or MetaCyc_GHFR_650_MONOMER | -
L-Aspartate:tRNA(Asp) ligase (AMP-forming) | ATP + L-aspartate(1-) + tRNA(Asp) <=> diphosphate(3-) + AMP + L-aspartyl-tRNA(Asn) | intracellular | 6.1.1.12, 6.1.1.23 | Gbem_2903 or MetaCyc_GHFR_2957_MONOMER | -
L-Serine:tRNA(Ser) ligase (AMP-forming) | H(+) + diphosphate(3-) + AMP + L-seryl-tRNA(Ser) <=> ATP + L-serine + tRNA(Ser) | intracellular | 6.1.1.11 | Gbem_0108 or MetaCyc_GHFR_105_MONOMER | -
L-Methionine:tRNAMet ligase (AMP-forming) | H(+) + diphosphate(3-) + AMP + Met-tRNA(Met) <=> ATP + L-methionine zwitterion + tRNA(Met) | intracellular | 6.1.1.10 | Gbem_3207 or MetaCyc_GHFR_3269_MONOMER | -
L-Valine:tRNAVal ligase (AMP-forming) | H(+) + diphosphate(3-) + AMP + L-valyl-tRNA(Val) <=> L-valine zwitterion + ATP + tRNA(Val) | intracellular | 6.1.1.9 | Gbem_1531 or MetaCyc_GHFR_1574_MONOMER | -
L-Alanine:tRNA(Ala) ligase (AMP-forming) | H(+) + diphosphate(3-) + AMP + Ala-tRNA(Ala) <=> ATP + L-alanine zwitterion + tRNA(Ala) | intracellular | 6.1.1.7 | Gbem_3633 or MetaCyc_GHFR_3701_MONOMER | -
L-Lysine:tRNALys ligase (AMP-forming) | H(+) + ATP + L-lysinium(1+) + MNXM95609 <=> diphosphate(3-) + AMP + L-lysyl-tRNA(Lys) | intracellular | 6.1.1.6 | Gbem_0836 or Gbem_2054 or MetaCyc_GHFR_848_MONOMER | -
L-Leucine:tRNA(Leu) ligase (AMP-forming) | H(+) + diphosphate(3-) + AMP + Leu-tRNA(Leu) <=> L-leucine zwitterion + ATP + tRNA(Leu) | intracellular | 6.1.1.4 | Gbem_0751 or MetaCyc_GHFR_756_MONOMER | -
L-Threonine:tRNA(Thr) ligase (AMP-forming) | H(+) + diphosphate(3-) + AMP + L-threonyl-tRNA(Thr) <=> L-threonine zwitterion + ATP + tRNA(Thr) | intracellular | 6.1.1.3 | Gbem_1990 or MetaCyc_GHFR_2036_MONOMER | -
L-Tryptophan -tRNA(Trp) ligase (AMP-forming) | H(+) + diphosphate(3-) + AMP + L-tryptophyl-tRNA(Trp) <=> ATP + tRNA(Trp) + L-tryptophan zwitterion | intracellular | 6.1.1.2 | Gbem_2298 or MetaCyc_GHFR_2350_MONOMER | -
L-Tyrosine:tRNA(Tyr) ligase (AMP-forming) | H(+) + diphosphate(3-) + AMP + L-tyrosyl-tRNA(Tyr) <=> ATP + L-tyrosine zwitterion + tRNA(Tyr) | intracellular | 6.1.1.1 | Gbem_0970 or MetaCyc_GHFR_986_MONOMER | -
L-proline:tRNA(Pro) ligase (AMP-forming) | H(+) + diphosphate(3-) + AMP + L-prolyl-tRNA(Pro) <=> L-proline + ATP + tRNA(Pro) | intracellular | 6.1.1.15 | Gbem_2891 or MetaCyc_GHFR_2945_MONOMER | -
10-Formyltetrahydrofolate:L-methionyl-tRNA N-formyltransferase | (6S)-5,6,7,8-tetrahydrofolate + N-formylmethionyl-tRNA(fMet) <=> 10-formyltetrahydrofolate(2-) + Met-tRNA(Met) | intracellular | 2.1.2.9 | Gbem_0635 or Gbem_2980 | -

Genes: Gbem_3796, MetaCyc_GHFR_3864_MONOMER, Gbem_0635, Gbem_2980, Gbem_2279, MetaCyc_GHFR_2331_MONOMER, Gbem_3650, MetaCyc_GHFR_3718_MONOMER, Gbem_0882, MetaCyc_GHFR_893_MONOMER, Gbem_3096, MetaCyc_GHFR_3161_MONOMER, Gbem_1994, Gbem_1995, MetaCyc_GHFR_2040_MONOMER, MetaCyc_GHFR_2041_MONOMER, Gbem_2283, MetaCyc_GHFR_2335_MONOMER, Gbem_3799, MetaCyc_GHFR_3867_MONOMER, Gbem_3800, MetaCyc_GHFR_3868_MONOMER, Gbem_0641, Gbem_0642, MetaCyc_GHFR_649_MONOMER, MetaCyc_GHFR_650_MONOMER, Gbem_2903, MetaCyc_GHFR_2957_MONOMER, Gbem_0108, MetaCyc_GHFR_105_MONOMER, Gbem_3207, MetaCyc_GHFR_3269_MONOMER, Gbem_1531, MetaCyc_GHFR_1574_MONOMER, Gbem_3633, MetaCyc_GHFR_3701_MONOMER, Gbem_0836, Gbem_2054, MetaCyc_GHFR_848_MONOMER, Gbem_0751, MetaCyc_GHFR_756_MONOMER, Gbem_1990, MetaCyc_GHFR_2036_MONOMER, Gbem_2298, MetaCyc_GHFR_2350_MONOMER, Gbem_0970, MetaCyc_GHFR_986_MONOMER, Gbem_2891, MetaCyc_GHFR_2945_MONOMER, Gbem_3643, Gbem_3644, Gbem_3645, MetaCyc_GHFR_3712_MONOMER, MetaCyc_GHFR_3713_MONOMER

Subsystem: Aminoacyl-tRNA biosynthesis